Alanine, aspartate and glutamate metabolism in Spirodela polyrhiza
Subsystem of Spirodela_polyrhiza_SEED_model (dengxiao01/model_contorl), a genome-scale metabolic model of Spirodela polyrhiza. It holds 21 reactions and 22 genes.
The model file names no subsystems; reactions are grouped by the subsystem or pathway that their identifiers have in BiGG, VMH, KEGG or MetaCyc, so a group may be only a fragment of its pathway.

1. L-Alanine:2-oxoglutarate aminotransferase (rxn00191_m0), EC 2.6.1.2
   2-Oxoglutarate + L-Alanine <=> Pyruvate + L-Glutamate  (mitochondria_0)
   Genes: Spipo0G0184200 or Spipo27G0002800

2. L-Alanine:glyoxylate aminotransferase (rxn00272_m0), EC 2.6.1.44
   L-Alanine + Glyoxalate <=> Pyruvate + Glycine  (mitochondria_0)
   Genes: Spipo15G0005900 or Spipo3G0000600 or Spipo3G0055400 or Spipo27G0002800 or Spipo22G0027800

3. L-Glutamate:ammonia ligase (ADP-forming) (rxn00187_m0), EC 6.3.1.2
   ATP + NH3 + L-Glutamate => ADP + Phosphate + L-Glutamine + H+  (mitochondria_0)
   Genes: Spipo16G0030600 or Spipo15G0035800 or Spipo3G0057500 or Spipo20G0014900

4. L-Aspartate:2-oxoglutarate aminotransferase (rxn00260_m0), EC 2.6.1.1
   2-Oxoglutarate + L-Aspartate <=> L-Glutamate + Oxaloacetate  (mitochondria_0)
   Genes: Spipo18G0007900 or Spipo19G0006500 or Spipo20G0028900 or Spipo28G0010000

5. 1 pyrroline 5 carboxylate dehydrogenase m0 (rxn20649_m0), EC 1.5.1.12
   2 H2O + NAD + 1-Pyrroline-5-carboxylate <=> NADH + L-Glutamate + H+  (mitochondria_0)
   Genes: Spipo21G0019900

6. L-Alanine:2-oxoglutarate aminotransferase (rxn00191_x0), EC 2.6.1.2
   2-Oxoglutarate + L-Alanine <=> Pyruvate + L-Glutamate  (peroxisome_0)
   Genes: Spipo0G0184200 or Spipo27G0002800

7. L-Alanine:glyoxylate aminotransferase (rxn00272_x0), EC 2.6.1.44
   L-Alanine + Glyoxalate <=> Pyruvate + Glycine  (peroxisome_0)
   Genes: Spipo15G0005900 or Spipo3G0000600 or Spipo3G0055400 or Spipo27G0002800 or Spipo22G0027800

8. L-Aspartate:2-oxoglutarate aminotransferase (rxn00260_x0), EC 2.6.1.1
   2-Oxoglutarate + L-Aspartate <=> L-Glutamate + Oxaloacetate  (peroxisome_0)
   Genes: Spipo18G0007900 or Spipo19G0006500 or Spipo20G0028900 or Spipo28G0010000

9. L-Alanine:glyoxylate aminotransferase (rxn00272_d0), EC 2.6.1.44
   L-Alanine + Glyoxalate <=> Pyruvate + Glycine  (stroma_0)
   Genes: Spipo15G0005900 or Spipo3G0000600 or Spipo3G0055400 or Spipo27G0002800 or Spipo22G0027800

10. L-Alanine:2-oxoglutarate aminotransferase (rxn00191_d0), EC 2.6.1.2
   2-Oxoglutarate + L-Alanine <=> Pyruvate + L-Glutamate  (stroma_0)
   Genes: Spipo0G0184200 or Spipo27G0002800

11. L-glutamate:NAD+ oxidoreductase (transaminating) (rxn00069_d0), EC 1.4.1.14
   NAD + 2 L-Glutamate <=> NADH + 2-Oxoglutarate + L-Glutamine + H+  (stroma_0)
   Genes: Spipo26G0016900

12. L-Aspartate:2-oxoglutarate aminotransferase (rxn00260_d0), EC 2.6.1.1
   2-Oxoglutarate + L-Aspartate <=> L-Glutamate + Oxaloacetate  (stroma_0)
   Genes: Spipo18G0007900 or Spipo19G0006500 or Spipo20G0028900 or Spipo28G0010000

13. L-Glutamate:ammonia ligase (ADP-forming) (rxn00187_d0), EC 6.3.1.2
   ATP + NH3 + L-Glutamate => ADP + Phosphate + L-Glutamine + H+  (stroma_0)
   Genes: Spipo16G0030600 or Spipo15G0035800 or Spipo3G0057500 or Spipo20G0014900

14. L-Citrulline:L-aspartate ligase (AMP-forming) (rxn01434_d0), EC 6.3.4.5
   ATP + L-Aspartate + Citrulline => PPi + AMP + 2 H+ + L-Argininosuccinate  (stroma_0)
   Genes: Spipo7G0051300

15. 2 Nomega L argininosuccinate arginine lyase fumarate forming d0 (rxn00802_d0), EC 4.3.2.1
   L-Argininosuccinate <=> L-Arginine + Fumarate  (stroma_0)
   Genes: Spipo8G0016900

16. L-Glutamate:NADP+ oxidoreductase (deaminating) (rxn00184_c0), EC 1.4.1.3, 1.4.1.4
   H2O + NADP + L-Glutamate <=> NADPH + NH3 + 2-Oxoglutarate + H+  (cytosol_0)
   Genes: Spipo14G0013200

17. L-Alanine:2-oxoglutarate aminotransferase (rxn00191_c0), EC 2.6.1.2
   2-Oxoglutarate + L-Alanine <=> Pyruvate + L-Glutamate  (cytosol_0)
   Genes: Spipo0G0184200 or Spipo27G0002800

18. L-Glutamate:ammonia ligase (ADP-forming) (rxn00187_c0), EC 6.3.1.2
   ATP + NH3 + L-Glutamate => ADP + Phosphate + L-Glutamine + H+  (cytosol_0)
   Genes: Spipo16G0030600 or Spipo15G0035800 or Spipo3G0057500 or Spipo20G0014900

19. L-Glutamine amidohydrolase (rxn00189_c0), EC 3.5.1.2, 3.5.1.38, 6.3.5.4
   H2O + L-Glutamine => NH3 + L-Glutamate  (cytosol_0)
   Genes: Spipo4G0085100

20. L-Aspartate:2-oxoglutarate aminotransferase (rxn00260_c0), EC 2.6.1.1
   2-Oxoglutarate + L-Aspartate <=> L-Glutamate + Oxaloacetate  (cytosol_0)
   Genes: Spipo18G0007900 or Spipo19G0006500 or Spipo20G0028900 or Spipo28G0010000

21. L-aspartate:L-glutamine amido-ligase (AMP-forming) (rxn00416_c0), EC 6.3.5.4
   H2O + ATP + L-Aspartate + L-Glutamine => PPi + AMP + L-Glutamate + 2 H+ + L-Asparagine  (cytosol_0)
   Genes: Spipo2G0042500 or Spipo23G0036600